One subsystem of Psychrobacter_sp_A36_bc80_testmultiplegenomes (TheMEMOLab/SalmonMicrobialGenomeAtlas_SMGA), a genome-scale metabolic model of an organism or community that the file does not name: 15 reactions and 27 genes.
The model file names no subsystems; reactions are grouped by the subsystem or pathway that their identifiers have in BiGG, VMH, KEGG or MetaCyc, so a group may be only a fragment of its pathway.

1. NAD plus phosphohydrolase, EC 3.6.1.22, 3.6.1.9
   H2O + NAD+ → 2 H+ + AMP + NMN  (cytosol)
   Genes: Psychrobacter_sp._A36_bc80__testmultiplegenomes.RAST.CDS.2198

2. ATP nicotinamide nucleotide adenylyltransferase, EC 2.7.7.1, 2.7.7.18
   ATP + NMN → Diphosphate + NAD+  (cytosol)
   Genes: (Psychrobacter_sp._A36_bc80__testmultiplegenomes.RAST.CDS.1447 or Psychrobacter_sp._A36_bc80__testmultiplegenomes.RAST.CDS.1446) or (Psychrobacter_sp._A36_bc80__testmultiplegenomes.RAST.CDS.1250 or Psychrobacter_sp._A36_bc80__testmultiplegenomes.RAST.CDS.1249) or Psychrobacter_sp._A36_bc80__testmultiplegenomes.RAST.CDS.289

3. nicotinamide D ribonucleotide diphosphate phospho alpha D ribosyltransferase, EC 2.4.2.12
   Diphosphate + NMN ⇌ 5-Phospho-alpha-D-ribose 1-diphosphate + Nicotinamide  (cytosol)
   Genes: Psychrobacter_sp._A36_bc80__testmultiplegenomes.RAST.CDS.1248 or Psychrobacter_sp._A36_bc80__testmultiplegenomes.RAST.CDS.1247

4. Nicotinate D ribonucleotide diphosphate phosphoribosyltransferase, EC 2.4.2.11
   Diphosphate + Nicotinate D-ribonucleotide ⇌ 5-Phospho-alpha-D-ribose 1-diphosphate + Nicotinate  (cytosol)
   Genes: Psychrobacter_sp._A36_bc80__testmultiplegenomes.RAST.CDS.2238

5. nicotinic acid mononucleotide pyrophosphorylase, EC 2.4.2.11, 6.3.4.21
   ATP + H2O + 5-Phospho-alpha-D-ribose 1-diphosphate + Nicotinate → H+ + ADP + Phosphate + Diphosphate + Nicotinate D-ribonucleotide  (cytosol)
   Genes: Psychrobacter_sp._A36_bc80__testmultiplegenomes.RAST.CDS.2238

6. ATP nicotinamide nucleotide adenylyltransferase, EC 2.7.7.1, 2.7.7.18
   ATP + Nicotinate D-ribonucleotide ⇌ Diphosphate + Deamino-NAD+  (cytosol)
   Genes: Psychrobacter_sp._A36_bc80__testmultiplegenomes.RAST.CDS.289

7. deamido NAD plus ammonia ligase AMP forming, EC 6.3.1.5, 6.3.5.1
   ATP + Ammonium + Deamino-NAD+ → 2 H+ + Diphosphate + AMP + NAD+  (cytosol)
   Genes: Psychrobacter_sp._A36_bc80__testmultiplegenomes.RAST.CDS.174 or Psychrobacter_sp._A36_bc80__testmultiplegenomes.RAST.CDS.173

8. Nicotinate D ribonucleotide phosphohydrolase, EC 3.1.3.5
   H2O + Nicotinate D-ribonucleotide → Phosphate + Nicotinate D-ribonucleoside  (cytosol)
   Genes: (Psychrobacter_sp._A36_bc80__testmultiplegenomes.RAST.CDS.1815 or Psychrobacter_sp._A36_bc80__testmultiplegenomes.RAST.CDS.1816) or Psychrobacter_sp._A36_bc80__testmultiplegenomes.RAST.CDS.1174 or Psychrobacter_sp._A36_bc80__testmultiplegenomes.RAST.CDS.363

9. Nicotinate nucleotide pyrophosphate phosphoribosyltransferase carboxylating, EC 2.4.2.19
   H+ + 5-Phospho-alpha-D-ribose 1-diphosphate + Quinolinate → Diphosphate + CO2 + Nicotinate D-ribonucleotide  (cytosol)
   Genes: Psychrobacter_sp._A36_bc80__testmultiplegenomes.RAST.CDS.3613

10. Nicotinamide ribonucleotide phosphohydrolase, EC 3.1.3.5
   H2O + NMN → Phosphate + N Ribosylnicotinamide  (cytosol)
   Genes: Psychrobacter_sp._A36_bc80__testmultiplegenomes.RAST.CDS.1174 or (Psychrobacter_sp._A36_bc80__testmultiplegenomes.RAST.CDS.1816 or Psychrobacter_sp._A36_bc80__testmultiplegenomes.RAST.CDS.1815)

11. ATP N ribosylnicotinamide 5 phosphotransferase, EC 2.7.1.22
   ATP + N Ribosylnicotinamide → H+ + ADP + NMN  (cytosol)
   Genes: Psychrobacter_sp._A36_bc80__testmultiplegenomes.RAST.CDS.2691 or Psychrobacter_sp._A36_bc80__testmultiplegenomes.RAST.CDS.1447 or Psychrobacter_sp._A36_bc80__testmultiplegenomes.RAST.CDS.1446

12. ATP NAD plus 2 phosphotransferase, EC 2.7.1.23
   ATP + NAD+ ⇌ H+ + ADP + NADP+  (cytosol)
   Genes: Psychrobacter_sp._A36_bc80__testmultiplegenomes.RAST.CDS.2021 or Psychrobacter_sp._A36_bc80__testmultiplegenomes.RAST.CDS.2020

13. NADPH NAD plus oxidoreductase, EC 1.6.1.1, 1.6.1.2, 1.6.1.3
   NAD+ + NADPH → NADH + NADP+  (cytosol)
   Genes: Psychrobacter_sp._A36_bc80__testmultiplegenomes.RAST.CDS.3709 or Psychrobacter_sp._A36_bc80__testmultiplegenomes.RAST.CDS.3186 or Psychrobacter_sp._A36_bc80__testmultiplegenomes.RAST.CDS.3710 or (Psychrobacter_sp._A36_bc80__testmultiplegenomes.RAST.CDS.3706 or Psychrobacter_sp._A36_bc80__testmultiplegenomes.RAST.CDS.3707 or Psychrobacter_sp._A36_bc80__testmultiplegenomes.RAST.CDS.3708)

14. L aspartate oxygen oxidoreductase, EC 1.4.3.16
   O2 + L-Aspartate → H+ + Hydrogen peroxide + Iminoaspartate  (cytosol)
   Genes: Psychrobacter_sp._A36_bc80__testmultiplegenomes.RAST.CDS.3616

15. glycerone phosphate iminosuccinate alkyltransferase cyclizing, EC 2.5.1.72
   Iminoaspartate + Dihydroxyacetone phosphate → 2 H2O + Phosphate + Quinolinate  (cytosol)
   Genes: Psychrobacter_sp._A36_bc80__testmultiplegenomes.RAST.CDS.3615

Genes: Psychrobacter_sp._A36_bc80__testmultiplegenomes.RAST.CDS.2198, Psychrobacter_sp._A36_bc80__testmultiplegenomes.RAST.CDS.2021, Psychrobacter_sp._A36_bc80__testmultiplegenomes.RAST.CDS.2020, Psychrobacter_sp._A36_bc80__testmultiplegenomes.RAST.CDS.3709, Psychrobacter_sp._A36_bc80__testmultiplegenomes.RAST.CDS.3186, Psychrobacter_sp._A36_bc80__testmultiplegenomes.RAST.CDS.3710, Psychrobacter_sp._A36_bc80__testmultiplegenomes.RAST.CDS.3706, Psychrobacter_sp._A36_bc80__testmultiplegenomes.RAST.CDS.3707, Psychrobacter_sp._A36_bc80__testmultiplegenomes.RAST.CDS.3708, Psychrobacter_sp._A36_bc80__testmultiplegenomes.RAST.CDS.1447, Psychrobacter_sp._A36_bc80__testmultiplegenomes.RAST.CDS.1446, Psychrobacter_sp._A36_bc80__testmultiplegenomes.RAST.CDS.1250, Psychrobacter_sp._A36_bc80__testmultiplegenomes.RAST.CDS.1249, Psychrobacter_sp._A36_bc80__testmultiplegenomes.RAST.CDS.289, Psychrobacter_sp._A36_bc80__testmultiplegenomes.RAST.CDS.174, Psychrobacter_sp._A36_bc80__testmultiplegenomes.RAST.CDS.173, Psychrobacter_sp._A36_bc80__testmultiplegenomes.RAST.CDS.3616, Psychrobacter_sp._A36_bc80__testmultiplegenomes.RAST.CDS.1248, Psychrobacter_sp._A36_bc80__testmultiplegenomes.RAST.CDS.1247, Psychrobacter_sp._A36_bc80__testmultiplegenomes.RAST.CDS.2238, Psychrobacter_sp._A36_bc80__testmultiplegenomes.RAST.CDS.1174, Psychrobacter_sp._A36_bc80__testmultiplegenomes.RAST.CDS.1816, Psychrobacter_sp._A36_bc80__testmultiplegenomes.RAST.CDS.1815, Psychrobacter_sp._A36_bc80__testmultiplegenomes.RAST.CDS.2691, Psychrobacter_sp._A36_bc80__testmultiplegenomes.RAST.CDS.363, Psychrobacter_sp._A36_bc80__testmultiplegenomes.RAST.CDS.3613, Psychrobacter_sp._A36_bc80__testmultiplegenomes.RAST.CDS.3615

Subsystem: Nicotinate and nicotinamide metabolism